One subsystem of bin18.mdl (vicru93/Community-scale-metabolic-modelling-in-AD), a genome-scale metabolic model of an organism or community that the file does not name: 5 reactions and 9 genes.
The model file names no subsystems; reactions are grouped by the subsystem or pathway that their identifiers have in BiGG, VMH, KEGG or MetaCyc, so a group may be only a fragment of its pathway.

reaction | equation | compartment | EC | gene rule | PMID
ATP:pyruvate,water phosphotransferase | H2O + ATP + Pyruvate -> Phosphate + AMP + Phosphoenolpyruvate + 3 H+ | cytosol | 2.7.9.2 | bin18.fa_assembly.RAST.CDS.2319 and bin18.fa_assembly.RAST.CDS.2319_mRNA and bin18.fa_assembly.RAST.CDS.1334 and bin18.fa_assembly.RAST.CDS.291 and bin18.fa_assembly.RAST.CDS.291_mRNA and bin18.fa_assembly.RAST.CDS.1334_mRNA | -
Acetyl phosphate phosphohydrolase | H2O + Acetylphosphate -> Phosphate + Acetate + H+ | cytosol | 3.6.1.7 | bin18.fa_assembly.RAST.CDS.1201 | -
Dihydrolipoamide:NAD+ oxidoreductase | NAD + Dihydrolipoamide <-> NADH + H+ + Lipoamide | cytosol | 1.8.1.4 | bin18.fa_assembly.RAST.CDS.1065 and bin18.fa_assembly.RAST.CDS.1065_mRNA | -
(S)-Malate:(acceptor) oxidoreductase | FAD + H+ + L-Malate -> FADH2 + Oxaloacetate | cytosol | 1.1.5.4 | - | -
lactate racemase | D-Lactate -> L-Lactate | cytosol | 5.1.2.1 | - | -

Subsystem: Pyruvate metabolism